KBase model GCF_000738435.1: Exchange and demand reactions
Organism: Planktomarina temperata RCA23
80 reactions.

Boundary reactions, extracellular space, leaves the system: CO2; Gly-Gln; methanesulfonate; Succinate; ethanesulfonate; Fumarate; L-Arginine; Gly-Tyr; Gly-Phe; Ornithine; Amylotriose; Glycerol-3-phosphate; ala-L-asp-L; Gly-Cys; Thyminose; ala-L-glu-L; Isethionate; BET; L-Aspartate; Gly-Leu; Thiamin; L-Lysine; L-Isoleucine; Hg2+; gly-glu-L; met-L-ala-L; L-Valine; Maltose; MOPS; Sulfoacetate; Ala-His; hexanesulfonate; butanesulfonate; Xylose; Gly-Met; Taurine; Choline; L-Leucine; Cys-Gly; Spermidine; Maltohexaose; ala-L-Thr-L; 4-Hydroxy-benzylalcohol; D-Ribose; L-Cysteate; Cd2+; Ala-Gln; gly-pro-L; L-alanylglycine; Ala-Leu; BIOT; gly-asn-L; L-Glutamate; L-Histidine; PPi; Putrescine; Pb; L-Arabinose; gly-asp-L; L-Proline.
Boundary reactions, extracellular space, both ways: Mn2+; Co2+; Zn2+; Mg; Cl-; fe3; D-Glucose; NH3; Na+; Phosphate; Ca2+; K+; O2; H+; H2O; Cu2+; Sulfate.
Boundary reactions, cytosol, leaves the system: glycogen(n-1); S-Adenosyl-4-methylthio-2-oxobutanoate; Biomass.